Propanoate metabolism in Streptococcus parasanguinis F0405
Subsystem of AGORA2 Streptococcus parasanguinis F0405, a genome-scale metabolic model of Streptococcus parasanguinis F0405, version 2.01. It holds 8 reactions and 12 genes.

- 2-Hydroxybutyrate + NAD+ ⇌ 2-Oxobutanoate + H+ + NADH in the cytosol. 2-Hydroxybutyrate:NAD+ Oxidoreductase (EC 1.1.1.27), encoded by HMPREF9626_RS05330 or WP_003003621.1.
- 2-Oxobutanoate + CoA → Formate + Propanoyl-CoA in the cytosol. 2-Oxobutanoate formate lyase (EC 2.3.1.54), encoded by HMPREF9626_RS08545.
- phosphate + Propanoyl-CoA → CoA + Propanoyl phosphate in the cytosol. Phosphate acetyltransferase (EC 2.3.1.8), encoded by HMPREF9626_RS05260 or WP_003003245.1.
- ADP + Propanoyl phosphate ⇌ ATP + Propionate in the cytosol. Propionate kinase (EC 2.7.2.1), encoded by WP_003004202.1 or HMPREF9626_RS07075.
- (S)-methylmalonyl-CoA(5-) + Pyruvate ⇌ Oxaloacetate + Propanoyl-CoA in the cytosol. S 2 Methyl 3 oxopropanoyl CoA pyruvate carboxyltransferase, encoded by WP_003001617.1 or HMPREF9626_RS00830.
- Malonyl-CoA + Pyruvate ⇌ Acetyl-CoA + Oxaloacetate in the cytosol. Malonyl CoA pyruvate carboxytransferase, encoded by HMPREF9626_RS00830 or WP_003001617.1.
- ATP + H+ + Isobutyrate, 2-Methylpropanoate ⇌ 2-Methylpropanoyl phosphate + ADP in the cytosol. ATP:branched-chain-fatty-acid 1-phosphotransferase, encoded by WP_003003877.1.
- CoA + 3-oxopropanoate + NADP+ ⇌ H+ + Malonyl-CoA + NADPH in the cytosol. 3-Oxopropanoate:NADP+ oxidoreductase (decarboxylating, CoA-acetylating), encoded by WP_003001372.1 or HMPREF9626_RS00050.

Genes: HMPREF9626_RS05330, WP_003003621.1, WP_003003877.1, HMPREF9626_RS00830, WP_003001617.1, WP_003001372.1, HMPREF9626_RS00050, HMPREF9626_RS08545, WP_003004202.1, HMPREF9626_RS07075, HMPREF9626_RS05260, WP_003003245.1